Fructose and mannose metabolism in [Clostridium] sp. CAG:448 (metagenomic species pangenome msp_0540)
Subsystem of Gut microbiome atlas model msp_0540, a genome-scale metabolic model of [Clostridium] sp. CAG:448 (metagenomic species pangenome msp_0540). It holds 7 reactions.
The model file names no subsystems; reactions are grouped by the subsystem or pathway that their identifiers have in BiGG, VMH, KEGG or MetaCyc, so a group may be only a fragment of its pathway.

- NAD + Sorbitol <=> NADH + H+ + D-Fructose in the cytosol. D-Glucitol:NAD+ 2-oxidoreductase (EC 1.1.1.14, 1.1.1.15), no gene assigned.
- L-Rhamnose <=> L-Rhamnulose in the cytosol. L-Rhamnose ketol-isomerase (EC 5.3.1.14), no gene assigned.
- ATP + L-Rhamnulose <=> ADP + L-Rhamnulose 1-phosphate in the cytosol. ATP:L-rhamnulose 1-phosphotransferase (EC 2.7.1.5), no gene assigned.
- D-fructose-1-phosphate => Glycerone-phosphate + D-Glyceraldehyde in the cytosol. D-Fructose 1-phosphate D-glyceraldehyde-3-phosphate-lyase (EC 4.1.2.13), no gene assigned.
- L-Fuculose1-phosphate <=> Glycerone-phosphate + L-Lactaldehyde in the cytosol. L-Fuculose-1-phosphate lactaldehyde-lyase (EC 4.1.2.17), no gene assigned.
- ATP + L-Fuculose => ADP + L-Fuculose1-phosphate in the cytosol. ATP:L-fuculose 1-phosphotransferase (EC 2.7.1.51), no gene assigned.
- NADPH + H+ + GDP-4-dehydro-D-rhamnose => NADP + GDP-L-fucose in the cytosol. GDP-L-fucose:NADP+ 4-oxidoreductase (3,5-epimerizing) (EC 1.1.1.271), no gene assigned.